Glycerolipid metabolism in Saccharomyces cerevisiae S288C
Subsystem of The Consensus Genome-Scale Metabolic Model of Yeast (hongzhonglu/digital_cell_course), a genome-scale metabolic model of Saccharomyces cerevisiae S288C. It holds 120 reactions and 18 genes.

- D-glyceraldehyde + H+ + NADPH => glycerol + NADP(+) in the cytoplasm. alcohol dehydrogenase (glycerol, NADP) (EC 1.1.1.-, 1.1.1.21), encoded by YPR1 [YDR368W] or GRE3 [YHR104W]. PMID 12210903.
- glycerol 3-phosphate + H2O => glycerol + phosphate in the cytoplasm. glycerol-3-phosphatase (EC 3.1.3.21), encoded by GPP2 [YER062C] or GPP1 [YIL053W].
- 2 H+ + palmitoyl-CoA + glycerol 3-phosphate => coenzyme A + 1-acyl-sn-glycerol 3-phosphate (16:0) in the endoplasmic reticulum membrane. glycerol-3-phosphate acyltransferase (16:0), ER membrane (EC 2.3.1.15, 2.3.1.42), encoded by SCT1 [YBL011W] or GPT2 [YKR067W]. PMID 22345606. model.S(1281,1000) curated (PR #222)
- palmitoleoyl-CoA(4-) + 1-acyl-sn-glycerol 3-phosphate (16:0) => coenzyme A + phosphatidate (1-16:0, 2-16:1) in the endoplasmic reticulum membrane. 1-acyl-sn-glycerol-3-phosphate acyltransferase (1-16:0, 2-16:1), ER membrane (EC 2.3.1.23, 2.3.1.51), encoded by ALE1 [YOR175C]. PMID 22345606.
- oleoyl-CoA + 1-acyl-sn-glycerol 3-phosphate (16:0) => coenzyme A + phosphatidate (1-16:0, 2-18:1) in the endoplasmic reticulum membrane. 1-acyl-sn-glycerol-3-phosphate acyltransferase (1-16:0, 2-18:1), ER membrane (EC 2.3.1.23, 2.3.1.51), encoded by SLC1 [YDL052C] or ALE1 [YOR175C]. PMID 22345606.
- 2 H+ + palmitoleoyl-CoA(4-) + glycerol 3-phosphate => coenzyme A + 1-acyl-sn-glycerol 3-phosphate (16:1) in the endoplasmic reticulum membrane. glycerol-3-phosphate acyltransferase (16:1), ER membrane (EC 2.3.1.15, 2.3.1.42), encoded by SCT1 [YBL011W] or GPT2 [YKR067W]. PMID 22345606. model.S(1281,1001) curated (PR #222)
- palmitoleoyl-CoA(4-) + 1-acyl-sn-glycerol 3-phosphate (16:1) => coenzyme A + phosphatidate (1-16:1, 2-16:1) in the endoplasmic reticulum membrane. 1-acyl-sn-glycerol-3-phosphate acyltransferase (1-16:1, 2-16:1), ER membrane (EC 2.3.1.23, 2.3.1.51), encoded by ALE1 [YOR175C]. PMID 22345606.
- H2O + phosphatidate (1-16:1, 2-16:1) => 2 H+ + phosphate + diglyceride (1-16:1, 2-16:1) in the endoplasmic reticulum membrane. PA phosphatase (1-16:1, 2-16:1), ER membrane (EC 3.1.3.4), encoded by PAH1 [YMR165C]. PMID 22345606. model.S(1281,1038) curated (PR #222)
- palmitoleoyl-CoA(4-) + diglyceride (1-16:1, 2-16:1) => coenzyme A + triglyceride (1-16:1, 2-16:1, 3-16:1) in the endoplasmic reticulum membrane. diacylglycerol acyltransferase (1-16:1, 2-16:1, 3-16:1), ER membrane (EC 2.3.1.20, 2.3.1.22, 2.3.1.26), encoded by ARE1 [YCR048W] or ARE2 [YNR019W] or DGA1 [YOR245C]. PMID 22345606.
- stearoyl-CoA + diglyceride (1-16:1, 2-16:1) => coenzyme A + triglyceride (1-16:1, 2-16:1, 3-18:0) in the endoplasmic reticulum membrane. diacylglycerol acyltransferase (1-16:1, 2-16:1, 3-18:0), ER membrane (EC 2.3.1.20, 2.3.1.22, 2.3.1.26), encoded by ARE1 [YCR048W] or ARE2 [YNR019W] or DGA1 [YOR245C]. PMID 22345606.
- oleoyl-CoA + 1-acyl-sn-glycerol 3-phosphate (16:1) => coenzyme A + phosphatidate (1-16:1, 2-18:1) in the endoplasmic reticulum membrane. 1-acyl-sn-glycerol-3-phosphate acyltransferase (1-16:1, 2-18:1), ER membrane (EC 2.3.1.23, 2.3.1.51), encoded by SLC1 [YDL052C] or ALE1 [YOR175C]. PMID 22345606.
- 2 H+ + palmitoyl-CoA + dihydroxyacetone phosphate => coenzyme A + acylglycerone phosphate (16:0) in the endoplasmic reticulum membrane. dihydroxyacetone phosphate acyltransferase (16:0), ER membrane (EC 2.3.1.15, 2.3.1.42), encoded by SCT1 [YBL011W] or GPT2 [YKR067W]. PMID 22345606. model.S(1281,1004) curated (PR #222)
- 2 H+ + palmitoleoyl-CoA(4-) + dihydroxyacetone phosphate => coenzyme A + acylglycerone phosphate (16:1) in the endoplasmic reticulum membrane. dihydroxyacetone phosphate acyltransferase (16:1), ER membrane (EC 2.3.1.15, 2.3.1.42), encoded by SCT1 [YBL011W] or GPT2 [YKR067W]. PMID 22345606. model.S(1281,1005) curated (PR #222)
- glycerol 3-phosphate [lipid particle] + 2 H+ [endoplasmic reticulum membrane] + stearoyl-CoA [lipid particle] => coenzyme A [lipid particle] + 1-acyl-sn-glycerol 3-phosphate (18:0) [lipid particle]. glycerol-3-phosphate acyltransferase (18:0), lipid particle (EC 2.3.1.15, 2.3.1.42), encoded by GPT2 [YKR067W]. PMID 22345606. model.S(1281,1010) curated (PR #222)
- oleoyl-CoA + 1-acyl-sn-glycerol 3-phosphate (18:0) => coenzyme A + phosphatidate (1-18:0, 2-18:1) in the lipid particle. 1-acyl-sn-glycerol-3-phosphate acyltransferase (1-18:0, 2-18:1), lipid particle (EC 2.3.1.51, 3.1.1.3), encoded by SLC1 [YDL052C] or TGL4 [YKR089C] or TGL5 [YOR081C]. PMID 22345606.
- palmitoleoyl-CoA(4-) + 1-acyl-sn-glycerol 3-phosphate (18:0) => coenzyme A + phosphatidate (1-18:0, 2-16:1) in the endoplasmic reticulum membrane. 1-acyl-sn-glycerol-3-phosphate acyltransferase (1-18:0, 2-16:1), ER membrane (EC 2.3.1.23, 2.3.1.51), encoded by ALE1 [YOR175C]. PMID 22345606.
- oleoyl-CoA + 1-acyl-sn-glycerol 3-phosphate (18:0) => coenzyme A + phosphatidate (1-18:0, 2-18:1) in the endoplasmic reticulum membrane. 1-acyl-sn-glycerol-3-phosphate acyltransferase (1-18:0, 2-18:1), ER membrane (EC 2.3.1.23, 2.3.1.51), encoded by SLC1 [YDL052C] or ALE1 [YOR175C]. PMID 22345606.
- palmitoleoyl-CoA(4-) + 1-acyl-sn-glycerol 3-phosphate (18:1) => coenzyme A + phosphatidate (1-18:1, 2-16:1) in the endoplasmic reticulum membrane. 1-acyl-sn-glycerol-3-phosphate acyltransferase (1-18:1, 2-16:1), ER membrane (EC 2.3.1.23, 2.3.1.51), encoded by ALE1 [YOR175C]. PMID 22345606.
- oleoyl-CoA + 1-acyl-sn-glycerol 3-phosphate (18:1) => coenzyme A + phosphatidate (1-18:1, 2-18:1) in the endoplasmic reticulum membrane. 1-acyl-sn-glycerol-3-phosphate acyltransferase (1-18:1, 2-18:1), ER membrane (EC 2.3.1.23, 2.3.1.51), encoded by SLC1 [YDL052C] or ALE1 [YOR175C]. PMID 22345606.
- oleoyl-CoA + 1-acyl-sn-glycerol 3-phosphate (16:0) => coenzyme A + phosphatidate (1-16:0, 2-18:1) in the lipid particle. 1-acyl-sn-glycerol-3-phosphate acyltransferase (1-16:0, 2-18:1), lipid particle (EC 2.3.1.51, 3.1.1.3), encoded by SLC1 [YDL052C] or TGL4 [YKR089C] or TGL5 [YOR081C]. PMID 22345606.
- oleoyl-CoA + 1-acyl-sn-glycerol 3-phosphate (16:1) => coenzyme A + phosphatidate (1-16:1, 2-18:1) in the lipid particle. 1-acyl-sn-glycerol-3-phosphate acyltransferase (1-16:1, 2-18:1), lipid particle (EC 2.3.1.51, 3.1.1.3), encoded by SLC1 [YDL052C] or TGL4 [YKR089C] or TGL5 [YOR081C]. PMID 22345606.
- oleoyl-CoA + 1-acyl-sn-glycerol 3-phosphate (18:1) => coenzyme A + phosphatidate (1-18:1, 2-18:1) in the lipid particle. 1-acyl-sn-glycerol-3-phosphate acyltransferase (1-18:1, 2-18:1), lipid particle (EC 2.3.1.51, 3.1.1.3), encoded by SLC1 [YDL052C] or TGL4 [YKR089C] or TGL5 [YOR081C]. PMID 22345606.
- H2O + 1-acyl-sn-glycerol 3-phosphate (16:0) => phosphate + 2 H+ + 1-monoglyceride (16:0) in the vacuolar membrane. lysoPA phosphatase (16:0), vacuolar membrane (EC 3.1.3.4, 3.1.3.81), encoded by DPP1 [YDR284C]. PMID 22345606. model.S(1658,1918) curated (PR #222)
- H2O + 1-acyl-sn-glycerol 3-phosphate (16:1) => phosphate + 2 H+ + 1-monoglyceride (16:1) in the vacuolar membrane. lysoPA phosphatase (16:1), vacuolar membrane (EC 3.1.3.4, 3.1.3.81), encoded by DPP1 [YDR284C]. PMID 22345606. model.S(1658,1919) curated (PR #222)
- H2O + 1-acyl-sn-glycerol 3-phosphate (18:0) => phosphate + 2 H+ + 1-monoglyceride (18:0) in the vacuolar membrane. lysoPA phosphatase (18:0), vacuolar membrane (EC 3.1.3.4, 3.1.3.81), encoded by DPP1 [YDR284C]. PMID 22345606. model.S(1658,1920) curated (PR #222)
- H2O + 1-acyl-sn-glycerol 3-phosphate (18:1) => phosphate + 2 H+ + 1-monoglyceride (18:1) in the vacuolar membrane. lysoPA phosphatase (18:1), vacuolar membrane (EC 3.1.3.4, 3.1.3.81), encoded by DPP1 [YDR284C]. PMID 22345606. model.S(1658,1921) curated (PR #222)
- triglyceride (1-16:0, 2-16:1, 3-16:0) + H2O => H+ + palmitate + diglyceride (1-16:0, 2-16:1) in the lipid particle. TAG lipase (1-16:0, 2-16:1, 3-16:0), lipid particle (EC 3.1.1.-, 3.1.1.3), encoded by LDH1 [YBR204C] or TGL4 [YKR089C] or TGL3 [YMR313C] or TGL5 [YOR081C] or ATG15 [YCR068W]. PMID 22345606.
- diglyceride (1-16:0, 2-16:1) + H2O => H+ + palmitoleate + 1-monoglyceride (16:0) in the lipid particle. DAG lipase (1-16:0, 2-16:1), lipid particle (EC 3.1.1.3), encoded by TGL3 [YMR313C]. PMID 22345606.
- triglyceride (1-16:0, 2-16:1, 3-16:1) + H2O => H+ + palmitoleate + diglyceride (1-16:0, 2-16:1) in the lipid particle. TAG lipase (1-16:0, 2-16:1, 3-16:1), lipid particle (EC 3.1.1.-, 3.1.1.3), encoded by LDH1 [YBR204C] or TGL4 [YKR089C] or TGL3 [YMR313C] or TGL5 [YOR081C]. PMID 22345606.
- triglyceride (1-16:0, 2-16:1, 3-18:0) + H2O => H+ + stearate + diglyceride (1-16:0, 2-16:1) in the lipid particle. TAG lipase (1-16:0, 2-16:1, 3-18:0), lipid particle (EC 3.1.1.-, 3.1.1.3), encoded by LDH1 [YBR204C] or TGL4 [YKR089C] or TGL3 [YMR313C] or TGL5 [YOR081C]. PMID 22345606.
- triglyceride (1-16:0, 2-16:1, 3-18:1) + H2O => H+ + oleate + diglyceride (1-16:0, 2-16:1) in the lipid particle. TAG lipase (1-16:0, 2-16:1, 3-18:1), lipid particle (EC 3.1.1.-, 3.1.1.3), encoded by LDH1 [YBR204C] or TGL4 [YKR089C] or TGL3 [YMR313C] or TGL5 [YOR081C]. PMID 22345606.
- triglyceride (1-16:1, 2-16:1, 3-16:0) + H2O => H+ + palmitate + diglyceride (1-16:1, 2-16:1) in the lipid particle. TAG lipase (1-16:1, 2-16:1, 3-16:0), lipid particle (EC 3.1.1.-, 3.1.1.3), encoded by LDH1 [YBR204C] or TGL4 [YKR089C] or TGL3 [YMR313C] or TGL5 [YOR081C]. PMID 22345606.
- diglyceride (1-16:1, 2-16:1) + H2O => H+ + palmitoleate + 1-monoglyceride (16:1) in the lipid particle. DAG lipase (1-16:1, 2-16:1), lipid particle (EC 3.1.1.3), encoded by ATG15 [YCR068W] or TGL3 [YMR313C]. PMID 22345606.
- triglyceride (1-16:1, 2-16:1, 3-16:1) + H2O => H+ + palmitoleate + diglyceride (1-16:1, 2-16:1) in the lipid particle. TAG lipase (1-16:1, 2-16:1, 3-16:1), lipid particle (EC 3.1.1.-, 3.1.1.3), encoded by LDH1 [YBR204C] or TGL4 [YKR089C] or TGL3 [YMR313C] or TGL5 [YOR081C]. PMID 22345606.
- triglyceride (1-16:1, 2-16:1, 3-18:0) + H2O => H+ + stearate + diglyceride (1-16:1, 2-16:1) in the lipid particle. TAG lipase (1-16:1, 2-16:1, 3-18:0), lipid particle (EC 3.1.1.-, 3.1.1.3), encoded by LDH1 [YBR204C] or TGL4 [YKR089C] or TGL3 [YMR313C] or TGL5 [YOR081C]. PMID 22345606.
- triglyceride (1-16:1, 2-16:1, 3-18:1) + H2O => H+ + oleate + diglyceride (1-16:1, 2-16:1) in the lipid particle. TAG lipase (1-16:1, 2-16:1, 3-18:1), lipid particle (EC 3.1.1.-, 3.1.1.3), encoded by LDH1 [YBR204C] or TGL4 [YKR089C] or TGL3 [YMR313C] or TGL5 [YOR081C]. PMID 22345606.
- triglyceride (1-18:0, 2-16:1, 3-16:0) + H2O => H+ + palmitate + diglyceride (1-18:0, 2-16:1) in the lipid particle. TAG lipase (1-18:0, 2-16:1, 3-16:0), lipid particle (EC 3.1.1.-, 3.1.1.3), encoded by LDH1 [YBR204C] or TGL4 [YKR089C] or TGL3 [YMR313C] or TGL5 [YOR081C]. PMID 22345606.
- diglyceride (1-18:0, 2-16:1) + H2O => H+ + palmitoleate + 1-monoglyceride (18:0) in the lipid particle. DAG lipase (1-18:0, 2-16:1), lipid particle (EC 3.1.1.3), encoded by TGL3 [YMR313C]. PMID 22345606.
- triglyceride (1-18:0, 2-16:1, 3-16:1) + H2O => H+ + palmitoleate + diglyceride (1-18:0, 2-16:1) in the lipid particle. TAG lipase (1-18:0, 2-16:1, 3-16:1), lipid particle (EC 3.1.1.-, 3.1.1.3), encoded by LDH1 [YBR204C] or TGL4 [YKR089C] or TGL3 [YMR313C] or TGL5 [YOR081C]. PMID 22345606.
- triglyceride (1-18:0, 2-16:1, 3-18:0) + H2O => H+ + stearate + diglyceride (1-18:0, 2-16:1) in the lipid particle. TAG lipase (1-18:0, 2-16:1, 3-18:0), lipid particle (EC 3.1.1.-, 3.1.1.3), encoded by LDH1 [YBR204C] or TGL4 [YKR089C] or TGL3 [YMR313C] or TGL5 [YOR081C]. PMID 22345606.
- triglyceride (1-18:0, 2-16:1, 3-18:1) + H2O => H+ + oleate + diglyceride (1-18:0, 2-16:1) in the lipid particle. TAG lipase (1-18:0, 2-16:1, 3-18:1), lipid particle (EC 3.1.1.-, 3.1.1.3), encoded by LDH1 [YBR204C] or TGL4 [YKR089C] or TGL3 [YMR313C] or TGL5 [YOR081C]. PMID 22345606.
- triglyceride (1-18:1, 2-16:1, 3-16:0) + H2O => H+ + palmitate + diglyceride (1-18:1, 2-16:1) in the lipid particle. TAG lipase (1-18:1, 2-16:1, 3-16:0), lipid particle (EC 3.1.1.-, 3.1.1.3), encoded by LDH1 [YBR204C] or TGL4 [YKR089C] or TGL3 [YMR313C] or TGL5 [YOR081C]. PMID 22345606.
- diglyceride (1-18:1, 2-16:1) + H2O => H+ + palmitoleate + 1-monoglyceride (18:1) in the lipid particle. DAG lipase (1-18:1, 2-16:1), lipid particle (EC 3.1.1.3), encoded by TGL3 [YMR313C]. PMID 22345606.
- triglyceride (1-18:1, 2-16:1, 3-16:1) + H2O => H+ + palmitoleate + diglyceride (1-18:1, 2-16:1) in the lipid particle. TAG lipase (1-18:1, 2-16:1, 3-16:1), lipid particle (EC 3.1.1.-, 3.1.1.3), encoded by LDH1 [YBR204C] or TGL4 [YKR089C] or TGL3 [YMR313C] or TGL5 [YOR081C]. PMID 22345606.
- triglyceride (1-18:1, 2-16:1, 3-18:0) + H2O => H+ + stearate + diglyceride (1-18:1, 2-16:1) in the lipid particle. TAG lipase (1-18:1, 2-16:1, 3-18:0), lipid particle (EC 3.1.1.-, 3.1.1.3), encoded by LDH1 [YBR204C] or TGL4 [YKR089C] or TGL3 [YMR313C] or TGL5 [YOR081C]. PMID 22345606.
- triglyceride (1-18:1, 2-16:1, 3-18:1) + H2O => H+ + oleate + diglyceride (1-18:1, 2-16:1) in the lipid particle. TAG lipase (1-18:1, 2-16:1, 3-18:1), lipid particle (EC 3.1.1.-, 3.1.1.3), encoded by LDH1 [YBR204C] or TGL4 [YKR089C] or TGL3 [YMR313C] or TGL5 [YOR081C]. PMID 22345606.
- triglyceride (1-16:0, 2-18:1, 3-16:0) + H2O => H+ + palmitate + diglyceride (1-16:0, 2-18:1) in the lipid particle. TAG lipase (1-16:0, 2-18:1, 3-16:0), lipid particle (EC 3.1.1.-, 3.1.1.3), encoded by LDH1 [YBR204C] or TGL4 [YKR089C] or TGL3 [YMR313C] or TGL5 [YOR081C]. PMID 22345606.
- diglyceride (1-16:0, 2-18:1) + H2O => H+ + oleate + 1-monoglyceride (16:0) in the lipid particle. DAG lipase (1-16:0, 2-18:1), lipid particle (EC 3.1.1.3), encoded by TGL3 [YMR313C]. PMID 22345606.
- triglyceride (1-16:0, 2-18:1, 3-16:1) + H2O => H+ + palmitoleate + diglyceride (1-16:0, 2-18:1) in the lipid particle. TAG lipase (1-16:0, 2-18:1, 3-16:1), lipid particle (EC 3.1.1.-, 3.1.1.3), encoded by LDH1 [YBR204C] or TGL4 [YKR089C] or TGL3 [YMR313C] or TGL5 [YOR081C]. PMID 22345606.
- triglyceride (1-16:0, 2-18:1, 3-18:0) + H2O => H+ + stearate + diglyceride (1-16:0, 2-18:1) in the lipid particle. TAG lipase (1-16:0, 2-18:1, 3-18:0), lipid particle (EC 3.1.1.-, 3.1.1.3), encoded by LDH1 [YBR204C] or TGL4 [YKR089C] or TGL3 [YMR313C] or TGL5 [YOR081C]. PMID 22345606.
- triglyceride (1-16:0, 2-18:1, 3-18:1) + H2O => H+ + oleate + diglyceride (1-16:0, 2-18:1) in the lipid particle. TAG lipase (1-16:0, 2-18:1, 3-18:1), lipid particle (EC 3.1.1.-, 3.1.1.3), encoded by LDH1 [YBR204C] or TGL4 [YKR089C] or TGL3 [YMR313C] or TGL5 [YOR081C]. PMID 22345606.
- triglyceride (1-16:1, 2-18:1, 3-16:0) + H2O => H+ + palmitate + diglyceride (1-16:1, 2-18:1) in the lipid particle. TAG lipase (1-16:1, 2-18:1, 3-16:0), lipid particle (EC 3.1.1.-, 3.1.1.3), encoded by LDH1 [YBR204C] or TGL4 [YKR089C] or TGL3 [YMR313C] or TGL5 [YOR081C]. PMID 22345606.
- diglyceride (1-16:1, 2-18:1) + H2O => H+ + oleate + 1-monoglyceride (16:1) in the lipid particle. DAG lipase (1-16:1, 2-18:1), lipid particle (EC 3.1.1.3), encoded by TGL3 [YMR313C]. PMID 22345606.
- triglyceride (1-16:1, 2-18:1, 3-16:1) + H2O => H+ + palmitoleate + diglyceride (1-16:1, 2-18:1) in the lipid particle. TAG lipase (1-16:1, 2-18:1, 3-16:1), lipid particle (EC 3.1.1.-, 3.1.1.3), encoded by LDH1 [YBR204C] or TGL4 [YKR089C] or TGL3 [YMR313C] or TGL5 [YOR081C]. PMID 22345606.
- triglyceride (1-16:1, 2-18:1, 3-18:0) + H2O => H+ + stearate + diglyceride (1-16:1, 2-18:1) in the lipid particle. TAG lipase (1-16:1, 2-18:1, 3-18:0), lipid particle (EC 3.1.1.-, 3.1.1.3), encoded by LDH1 [YBR204C] or TGL4 [YKR089C] or TGL3 [YMR313C] or TGL5 [YOR081C]. PMID 22345606.
- triglyceride (1-16:1, 2-18:1, 3-18:1) + H2O => H+ + oleate + diglyceride (1-16:1, 2-18:1) in the lipid particle. TAG lipase (1-16:1, 2-18:1, 3-18:1), lipid particle (EC 3.1.1.-, 3.1.1.3), encoded by LDH1 [YBR204C] or TGL4 [YKR089C] or TGL3 [YMR313C] or TGL5 [YOR081C]. PMID 22345606.
- triglyceride (1-18:0, 2-18:1, 3-16:0) + H2O => H+ + palmitate + diglyceride (1-18:0, 2-18:1) in the lipid particle. TAG lipase (1-18:0, 2-18:1, 3-16:0), lipid particle (EC 3.1.1.-, 3.1.1.3), encoded by LDH1 [YBR204C] or TGL4 [YKR089C] or TGL3 [YMR313C] or TGL5 [YOR081C]. PMID 22345606.
- diglyceride (1-18:0, 2-18:1) + H2O => H+ + oleate + 1-monoglyceride (18:0) in the lipid particle. DAG lipase (1-18:0, 2-18:1), lipid particle (EC 3.1.1.3), encoded by TGL3 [YMR313C]. PMID 22345606.
- triglyceride (1-18:0, 2-18:1, 3-16:1) + H2O => H+ + palmitoleate + diglyceride (1-18:0, 2-18:1) in the lipid particle. TAG lipase (1-18:0, 2-18:1, 3-16:1), lipid particle (EC 3.1.1.-, 3.1.1.3), encoded by LDH1 [YBR204C] or TGL4 [YKR089C] or TGL3 [YMR313C] or TGL5 [YOR081C]. PMID 22345606.
- triglyceride (1-18:0, 2-18:1, 3-18:0) + H2O => H+ + stearate + diglyceride (1-18:0, 2-18:1) in the lipid particle. TAG lipase (1-18:0, 2-18:1, 3-18:0), lipid particle (EC 3.1.1.-, 3.1.1.3), encoded by LDH1 [YBR204C] or TGL4 [YKR089C] or TGL3 [YMR313C] or TGL5 [YOR081C]. PMID 22345606.
- triglyceride (1-18:0, 2-18:1, 3-18:1) + H2O => H+ + oleate + diglyceride (1-18:0, 2-18:1) in the lipid particle. TAG lipase (1-18:0, 2-18:1, 3-18:1), lipid particle (EC 3.1.1.-, 3.1.1.3), encoded by LDH1 [YBR204C] or TGL4 [YKR089C] or TGL3 [YMR313C] or TGL5 [YOR081C]. PMID 22345606.
- triglyceride (1-18:1, 2-18:1, 3-16:0) + H2O => H+ + palmitate + diglyceride (1-18:1, 2-18:1) in the lipid particle. TAG lipase (1-18:1, 2-18:1, 3-16:0), lipid particle (EC 3.1.1.-, 3.1.1.3), encoded by LDH1 [YBR204C] or TGL4 [YKR089C] or TGL3 [YMR313C] or TGL5 [YOR081C]. PMID 22345606.
- diglyceride (1-18:1, 2-18:1) + H2O => H+ + oleate + 1-monoglyceride (18:1) in the lipid particle. DAG lipase (1-18:1, 2-18:1), lipid particle (EC 3.1.1.3), encoded by TGL3 [YMR313C]. PMID 22345606.
- triglyceride (1-18:1, 2-18:1, 3-16:1) + H2O => H+ + palmitoleate + diglyceride (1-18:1, 2-18:1) in the lipid particle. TAG lipase (1-18:1, 2-18:1, 3-16:1), lipid particle (EC 3.1.1.-, 3.1.1.3), encoded by LDH1 [YBR204C] or TGL4 [YKR089C] or TGL3 [YMR313C] or TGL5 [YOR081C]. PMID 22345606.
- triglyceride (1-18:1, 2-18:1, 3-18:0) + H2O => H+ + stearate + diglyceride (1-18:1, 2-18:1) in the lipid particle. TAG lipase (1-18:1, 2-18:1, 3-18:0), lipid particle (EC 3.1.1.-, 3.1.1.3), encoded by LDH1 [YBR204C] or TGL4 [YKR089C] or TGL3 [YMR313C] or TGL5 [YOR081C]. PMID 22345606.
- triglyceride (1-18:1, 2-18:1, 3-18:1) + H2O => H+ + oleate + diglyceride (1-18:1, 2-18:1) in the lipid particle. TAG lipase (1-18:1, 2-18:1, 3-18:1), lipid particle (EC 3.1.1.-, 3.1.1.3), encoded by LDH1 [YBR204C] or TGL4 [YKR089C] or TGL3 [YMR313C] or TGL5 [YOR081C]. PMID 22345606.
- H2O + phosphatidylcholine (1-16:0, 2-16:1) => H+ + palmitoleate + 1-acylglycerophosphocholine (16:0) in the lipid particle. PC phospholipase A2 (1-16:0, 2-16:1), lipid particle (EC 3.1.1.3), encoded by TGL4 [YKR089C]. PMID 22345606.
- H2O + phosphatidylcholine (1-16:1, 2-16:1) => H+ + palmitoleate + 1-acylglycerophosphocholine (16:1) in the lipid particle. PC phospholipase A2 (1-16:1, 2-16:1), lipid particle (EC 3.1.1.3), encoded by TGL4 [YKR089C]. PMID 22345606.
- H2O + phosphatidylcholine (1-18:0, 2-16:1) => H+ + palmitoleate + 1-acylglycerophosphocholine (18:0) in the lipid particle. PC phospholipase A2 (1-18:0, 2-16:1), lipid particle (EC 3.1.1.3), encoded by TGL4 [YKR089C]. PMID 22345606.
- H2O + phosphatidylcholine (1-18:1, 2-16:1) => H+ + palmitoleate + 1-acylglycerophosphocholine (18:1) in the lipid particle. PC phospholipase A2 (1-18:1, 2-16:1), lipid particle (EC 3.1.1.3), encoded by TGL4 [YKR089C]. PMID 22345606.
- H2O + phosphatidylcholine (1-16:0, 2-18:1) => H+ + oleate + 1-acylglycerophosphocholine (16:0) in the lipid particle. PC phospholipase A2 (1-16:0, 2-18:1), lipid particle (EC 3.1.1.3), encoded by TGL4 [YKR089C]. PMID 22345606.
- H2O + phosphatidylcholine (1-16:1, 2-18:1) => H+ + oleate + 1-acylglycerophosphocholine (16:1) in the lipid particle. PC phospholipase A2 (1-16:1, 2-18:1), lipid particle (EC 3.1.1.3), encoded by TGL4 [YKR089C]. PMID 22345606.
- H2O + phosphatidylcholine (1-18:0, 2-18:1) => H+ + oleate + 1-acylglycerophosphocholine (18:0) in the lipid particle. PC phospholipase A2 (1-18:0, 2-18:1), lipid particle (EC 3.1.1.3), encoded by TGL4 [YKR089C]. PMID 22345606.
- H2O + phosphatidylcholine (1-18:1, 2-18:1) => H+ + oleate + 1-acylglycerophosphocholine (18:1) in the lipid particle. PC phospholipase A2 (1-18:1, 2-18:1), lipid particle (EC 3.1.1.3), encoded by TGL4 [YKR089C]. PMID 22345606.
- H2O + phosphatidylethanolamine (1-16:0, 2-16:1) => H+ + palmitoleate + 1-acylglycerophosphoethanolamine (16:0) in the lipid particle. PE phospholipase A2 (1-16:0, 2-16:1), lipid particle (EC 3.1.1.3), encoded by TGL4 [YKR089C]. PMID 22345606.
- oleoyl-CoA + 1-acylglycerophosphoethanolamine (16:0) => coenzyme A + phosphatidylethanolamine (1-16:0, 2-18:1) in the lipid particle. lysoPE (1-16:0) oleoyl-CoA acyltransferase, lipid particle (EC 3.1.1.3), encoded by TGL3 [YMR313C]. PMID 20016004.
- H2O + phosphatidylethanolamine (1-16:0, 2-18:1) => H+ + oleate + 1-acylglycerophosphoethanolamine (16:0) in the lipid particle. PE phospholipase A2 (1-16:0, 2-18:1), lipid particle (EC 3.1.1.3), encoded by TGL4 [YKR089C]. PMID 22345606.
- H2O + phosphatidylethanolamine (1-16:1, 2-16:1) => H+ + palmitoleate + 1-acylglycerophosphoethanolamine (16:1) in the lipid particle. PE phospholipase A2 (1-16:1, 2-16:1), lipid particle (EC 3.1.1.3), encoded by TGL4 [YKR089C]. PMID 22345606.
- oleoyl-CoA + 1-acylglycerophosphoethanolamine (16:1) => coenzyme A + phosphatidylethanolamine (1-16:1, 2-18:1) in the lipid particle. lysoPE (1-16:1) oleoyl-CoA acyltransferase, lipid particle (EC 3.1.1.3), encoded by TGL3 [YMR313C]. PMID 20016004.
- H2O + phosphatidylethanolamine (1-16:1, 2-18:1) => H+ + oleate + 1-acylglycerophosphoethanolamine (16:1) in the lipid particle. PE phospholipase A2 (1-16:1, 2-18:1), lipid particle (EC 3.1.1.3), encoded by TGL4 [YKR089C]. PMID 22345606.
- H2O + phosphatidylethanolamine (1-18:0, 2-16:1) => H+ + palmitoleate + 1-acylglycerophosphoethanolamine (18:0) in the lipid particle. PE phospholipase A2 (1-18:0, 2-16:1), lipid particle (EC 3.1.1.3), encoded by TGL4 [YKR089C]. PMID 22345606.
- oleoyl-CoA + 1-acylglycerophosphoethanolamine (18:0) => coenzyme A + phosphatidylethanolamine (1-18:0, 2-18:1) in the lipid particle. lysoPE (1-18:0) oleoyl-CoA acyltransferase, lipid particle (EC 3.1.1.3), encoded by TGL3 [YMR313C]. PMID 20016004.
- H2O + phosphatidylethanolamine (1-18:0, 2-18:1) => H+ + oleate + 1-acylglycerophosphoethanolamine (18:0) in the lipid particle. PE phospholipase A2 (1-18:0, 2-18:1), lipid particle (EC 3.1.1.3), encoded by TGL4 [YKR089C]. PMID 22345606.
- H2O + phosphatidylethanolamine (1-18:1, 2-16:1) => H+ + palmitoleate + 1-acylglycerophosphoethanolamine (18:1) in the lipid particle. PE phospholipase A2 (1-18:1, 2-16:1), lipid particle (EC 3.1.1.3), encoded by TGL4 [YKR089C]. PMID 22345606.
- oleoyl-CoA + 1-acylglycerophosphoethanolamine (18:1) => coenzyme A + phosphatidylethanolamine (1-18:1, 2-18:1) in the lipid particle. lysoPE (1-18:1) oleoyl-CoA acyltransferase, lipid particle (EC 3.1.1.3), encoded by TGL3 [YMR313C]. PMID 20016004.
- H2O + phosphatidylethanolamine (1-18:1, 2-18:1) => H+ + oleate + 1-acylglycerophosphoethanolamine (18:1) in the lipid particle. PE phospholipase A2 (1-18:1, 2-18:1), lipid particle (EC 3.1.1.3), encoded by TGL4 [YKR089C]. PMID 22345606.
- phosphatidate (1-16:0, 2-16:1) + H+ + ATP <=> ADP + 1,2-diacylglycerol 3-diphosphate (1-16:0, 2-16:1) in the Golgi membrane. PA kinase (1-16:0, 2-16:1), Golgi membrane, no gene assigned. model.S(1640,2934) curated (PR #222)
- phosphatidate (1-16:1, 2-16:1) + H+ + ATP <=> ADP + 1,2-diacylglycerol 3-diphosphate (1-16:1, 2-16:1) in the Golgi membrane. PA kinase (1-16:1, 2-16:1), Golgi membrane, no gene assigned. model.S(1640,2935) curated (PR #222)
- phosphatidate (1-18:0, 2-16:1) + H+ + ATP <=> ADP + 1,2-diacylglycerol 3-diphosphate (1-18:0, 2-16:1) in the Golgi membrane. PA kinase (1-18:0, 2-16:1), Golgi membrane, no gene assigned. model.S(1640,2936) curated (PR #222)
- phosphatidate (1-18:1, 2-16:1) + H+ + ATP <=> ADP + 1,2-diacylglycerol 3-diphosphate (1-18:1, 2-16:1) in the Golgi membrane. PA kinase (1-18:1, 2-16:1), Golgi membrane, no gene assigned. model.S(1640,2937) curated (PR #222)
- phosphatidate (1-16:0, 2-18:1) + H+ + ATP <=> ADP + 1,2-diacylglycerol 3-diphosphate (1-16:0, 2-18:1) in the Golgi membrane. PA kinase (1-16:0, 2-18:1), Golgi membrane, no gene assigned. model.S(1640,2938) curated (PR #222)
- phosphatidate (1-16:1, 2-18:1) + H+ + ATP <=> ADP + 1,2-diacylglycerol 3-diphosphate (1-16:1, 2-18:1) in the Golgi membrane. PA kinase (1-16:1, 2-18:1), Golgi membrane, no gene assigned. model.S(1640,2939) curated (PR #222)
- phosphatidate (1-18:0, 2-18:1) + H+ + ATP <=> ADP + 1,2-diacylglycerol 3-diphosphate (1-18:0, 2-18:1) in the Golgi membrane. PA kinase (1-18:0, 2-18:1), Golgi membrane, no gene assigned. model.S(1640,2940) curated (PR #222)
- phosphatidate (1-18:1, 2-18:1) + H+ + ATP <=> ADP + 1,2-diacylglycerol 3-diphosphate (1-18:1, 2-18:1) in the Golgi membrane. PA kinase (1-18:1, 2-18:1), Golgi membrane, no gene assigned. model.S(1640,2941) curated (PR #222)
- H2O + glycerol 2-phosphate(2-) => glycerol + phosphate in the cytoplasm. Glycerol-2-phosphate phosphohydrolase (EC 3.1.3.19), no gene assigned. added after the Biolog update (PR #149); rhea:13105;glycerol 2-phosphate(2-)_P Source
- H2O + glycerol 1-phosphate => glycerol + phosphate in the cytoplasm. glycerol-1-phosphate phosphohydrolase, encoded by GPP1 [YIL053W] or GPP2 [YER062C]. added after the Biolog update (PR #149); glycerol 1-phosphate_P Source
- phosphatidate (1-16:0, 2-16:1) + H2O => phosphate + diglyceride (1-16:0, 2-16:1) + 2 H+ in the vacuolar membrane. PA phosphatase (1-16:0, 2-16:1), vacuolar membrane (EC 3.1.3.4, 3.1.3.81), encoded by DPP1 [YDR284C]. PMID 22345606. model.S(1658,1044) curated (PR #222)
- H2O + phosphatidate (1-16:0, 2-18:1) => phosphate + diglyceride (1-16:0, 2-18:1) + 2 H+ in the vacuolar membrane. PA phosphatase (1-16:0, 2-18:1), vacuolar membrane (EC 3.1.3.4, 3.1.3.81), encoded by DPP1 [YDR284C]. PMID 22345606. model.S(1658,1045) curated (PR #222)
- H2O + phosphatidate (1-16:1, 2-16:1) => phosphate + diglyceride (1-16:1, 2-16:1) + 2 H+ in the vacuolar membrane. PA phosphatase (1-16:1, 2-16:1), vacuolar membrane (EC 3.1.3.4, 3.1.3.81), encoded by DPP1 [YDR284C]. PMID 22345606. model.S(1658,1046) curated (PR #222)
- H2O + phosphatidate (1-16:1, 2-18:1) => phosphate + diglyceride (1-16:1, 2-18:1) + 2 H+ in the vacuolar membrane. PA phosphatase (1-16:1, 2-18:1), vacuolar membrane (EC 3.1.3.4, 3.1.3.81), encoded by DPP1 [YDR284C]. PMID 22345606. model.S(1658,1047) curated (PR #222)
- H2O + phosphatidate (1-18:0, 2-16:1) => phosphate + diglyceride (1-18:0, 2-16:1) + 2 H+ in the vacuolar membrane. PA phosphatase (1-18:0, 2-16:1), vacuolar membrane (EC 3.1.3.4, 3.1.3.81), encoded by DPP1 [YDR284C]. PMID 22345606. model.S(1658,1048) curated (PR #222)
- H2O + phosphatidate (1-18:0, 2-18:1) => phosphate + diglyceride (1-18:0, 2-18:1) + 2 H+ in the vacuolar membrane. PA phosphatase (1-18:0, 2-18:1), vacuolar membrane (EC 3.1.3.4, 3.1.3.81), encoded by DPP1 [YDR284C]. PMID 22345606. model.S(1658,1049) curated (PR #222)
- H2O + phosphatidate (1-18:1, 2-16:1) => phosphate + diglyceride (1-18:1, 2-16:1) + 2 H+ in the vacuolar membrane. PA phosphatase (1-18:1, 2-16:1), vacuolar membrane (EC 3.1.3.4, 3.1.3.81), encoded by DPP1 [YDR284C]. PMID 22345606. model.S(1658,1050) curated (PR #222)
- H2O + phosphatidate (1-18:1, 2-18:1) => phosphate + diglyceride (1-18:1, 2-18:1) + 2 H+ in the vacuolar membrane. PA phosphatase (1-18:1, 2-18:1), vacuolar membrane (EC 3.1.3.4, 3.1.3.81), encoded by DPP1 [YDR284C]. PMID 22345606. model.S(1658,1051) curated (PR #222)
- H2O + 1,2-diacylglycerol 3-diphosphate (1-16:0, 2-16:1) => phosphatidate (1-16:0, 2-16:1) + phosphate + 2 H+ in the vacuolar membrane. DGPP phosphatase (1-16:0, 2-16:1), vacuolar membrane (EC 3.1.3.4, 3.1.3.81), encoded by DPP1 [YDR284C]. PMID 22345606. model.S(1658,1898) curated (PR #222)
- phosphatidate (1-16:0, 2-16:1) + H+ + ATP <=> ADP + 1,2-diacylglycerol 3-diphosphate (1-16:0, 2-16:1) in the vacuolar membrane. PA kinase (1-16:0, 2-16:1), vacuolar membrane, no gene assigned. model.S(1658,2942) curated (PR #222)
- H2O + 1,2-diacylglycerol 3-diphosphate (1-16:1, 2-16:1) => phosphate + phosphatidate (1-16:1, 2-16:1) + 2 H+ in the vacuolar membrane. DGPP phosphatase (1-16:1, 2-16:1), vacuolar membrane (EC 3.1.3.4, 3.1.3.81), encoded by DPP1 [YDR284C]. PMID 22345606. model.S(1658,1899) curated (PR #222)
- phosphatidate (1-16:1, 2-16:1) + H+ + ATP <=> ADP + 1,2-diacylglycerol 3-diphosphate (1-16:1, 2-16:1) in the vacuolar membrane. PA kinase (1-16:1, 2-16:1), vacuolar membrane, no gene assigned. model.S(1658,2943) curated (PR #222)
- H2O + 1,2-diacylglycerol 3-diphosphate (1-18:0, 2-16:1) => phosphate + phosphatidate (1-18:0, 2-16:1) + 2 H+ in the vacuolar membrane. DGPP phosphatase (1-18:0, 2-16:1), vacuolar membrane (EC 3.1.3.4, 3.1.3.81), encoded by DPP1 [YDR284C]. PMID 22345606. model.S(1658,1900) curated (PR #222)
- phosphatidate (1-18:0, 2-16:1) + H+ + ATP <=> ADP + 1,2-diacylglycerol 3-diphosphate (1-18:0, 2-16:1) in the vacuolar membrane. PA kinase (1-18:0, 2-16:1), vacuolar membrane, no gene assigned. model.S(1658,2944) curated (PR #222)
- H2O + 1,2-diacylglycerol 3-diphosphate (1-18:1, 2-16:1) => phosphate + phosphatidate (1-18:1, 2-16:1) + 2 H+ in the vacuolar membrane. DGPP phosphatase (1-18:1, 2-16:1), vacuolar membrane (EC 3.1.3.4, 3.1.3.81), encoded by DPP1 [YDR284C]. PMID 22345606. model.S(1658,1901) curated (PR #222)
- phosphatidate (1-18:1, 2-16:1) + H+ + ATP <=> ADP + 1,2-diacylglycerol 3-diphosphate (1-18:1, 2-16:1) in the vacuolar membrane. PA kinase (1-18:1, 2-16:1), vacuolar membrane, no gene assigned. model.S(1658,2945) curated (PR #222)
- H2O + 1,2-diacylglycerol 3-diphosphate (1-16:0, 2-18:1) => phosphate + phosphatidate (1-16:0, 2-18:1) + 2 H+ in the vacuolar membrane. DGPP phosphatase (1-16:0, 2-18:1), vacuolar membrane (EC 3.1.3.4, 3.1.3.81), encoded by DPP1 [YDR284C]. PMID 22345606. model.S(1658,1902) curated (PR #222)
- phosphatidate (1-16:0, 2-18:1) + H+ + ATP <=> ADP + 1,2-diacylglycerol 3-diphosphate (1-16:0, 2-18:1) in the vacuolar membrane. PA kinase (1-16:0, 2-18:1), vacuolar membrane, no gene assigned. model.S(1658,2946) curated (PR #222)
- H2O + 1,2-diacylglycerol 3-diphosphate (1-16:1, 2-18:1) => phosphate + phosphatidate (1-16:1, 2-18:1) + 2 H+ in the vacuolar membrane. DGPP phosphatase (1-16:1, 2-18:1), vacuolar membrane (EC 3.1.3.4, 3.1.3.81), encoded by DPP1 [YDR284C]. PMID 22345606. model.S(1658,1903) curated (PR #222)
- phosphatidate (1-16:1, 2-18:1) + H+ + ATP <=> ADP + 1,2-diacylglycerol 3-diphosphate (1-16:1, 2-18:1) in the vacuolar membrane. PA kinase (1-16:1, 2-18:1), vacuolar membrane, no gene assigned. model.S(1658,2947) curated (PR #222)
- H2O + 1,2-diacylglycerol 3-diphosphate (1-18:0, 2-18:1) => phosphate + phosphatidate (1-18:0, 2-18:1) + 2 H+ in the vacuolar membrane. DGPP phosphatase (1-18:0, 2-18:1), vacuolar membrane (EC 3.1.3.4, 3.1.3.81), encoded by DPP1 [YDR284C]. PMID 22345606. model.S(1658,1904) curated (PR #222)
- phosphatidate (1-18:0, 2-18:1) + H+ + ATP <=> ADP + 1,2-diacylglycerol 3-diphosphate (1-18:0, 2-18:1) in the vacuolar membrane. PA kinase (1-18:0, 2-18:1), vacuolar membrane, no gene assigned. model.S(1658,2948) curated (PR #222)
- H2O + 1,2-diacylglycerol 3-diphosphate (1-18:1, 2-18:1) => phosphate + phosphatidate (1-18:1, 2-18:1) + 2 H+ in the vacuolar membrane. DGPP phosphatase (1-18:1, 2-18:1), vacuolar membrane (EC 3.1.3.4, 3.1.3.81), encoded by DPP1 [YDR284C]. PMID 22345606. model.S(1658,1905) curated (PR #222)
- phosphatidate (1-18:1, 2-18:1) + H+ + ATP <=> ADP + 1,2-diacylglycerol 3-diphosphate (1-18:1, 2-18:1) in the vacuolar membrane. PA kinase (1-18:1, 2-18:1), vacuolar membrane, no gene assigned. model.S(1658,2949) curated (PR #222)